KBase model GCF_000767615.3: Pyrimidine metabolism
Organism: Pandoraea pnomenusa
39 reactions and 40 genes.
The model file names no subsystems; reactions are grouped by the subsystem or pathway that their identifiers have in BiGG, VMH, KEGG or MetaCyc, so a group may be only a fragment of its pathway.

1. ATP:CMP phosphotransferase, EC 2.7.4.14, 2.7.4.25
   ATP + CMP + H+ <=> ADP + CDP  (cytosol)
   Genes: LV28_RS41945
   KEGG R00512

2. 2'-Deoxycytidine diphosphate:oxidized-thioredoxin 2'-oxidoreductase, EC 1.17.4.1
   CDP + trdrd => H2O + dCDP + trdox  (cytosol)
   Genes: LV28_RS27265 or LV28_RS27255
   KEGG R02024

3. ATP:dCDP phosphotransferase, EC 2.7.4.6
   ATP + dCDP <=> ADP + dCTP  (cytosol)
   Genes: LV28_RS38615
   KEGG R02326

4. dCTP aminohydrolase, EC 3.5.4.13
   H2O + H+ + dCTP => NH3 + dUTP  (cytosol)
   Genes: LV28_RS41710
   KEGG R02325

5. ATP:dUDP phosphotransferase, EC 2.7.4.6
   ATP + dUDP <=> ADP + dUTP  (cytosol)
   Genes: LV28_RS38615
   KEGG R02331

6. dUTP nucleotidohydrolase, EC 3.6.1.19, 3.6.1.23
   H2O + dUTP => PPi + 2 H+ + dUMP  (cytosol)
   Genes: LV28_RS29485
   KEGG R02100

7. 2'-Deoxyuridine 5'-monophosphate phosphohydrolase, EC 3.1.3.5
   H2O + dUMP => Phosphate + Deoxyuridine  (cytosol)
   Genes: LV28_RS44515 or LV28_RS38650
   KEGG R02102

8. deoxyuridine:orthophosphate 2-deoxy-D-ribosyltransferase, EC 2.4.2.1, 2.4.2.23, 2.4.2.3
   Phosphate + Deoxyuridine <=> Uracil + deoxyribose-1-phosphate  (cytosol)
   Genes: LV28_RS31510
   KEGG R02484

9. uracil hydro-lyase (adding D-ribose 5-phosphate;pseudouridine-5'-phosphate-forming), EC 3.2.-.-, 4.2.1.70
   Uracil + ribose-5-phosphate => H2O + Pseudouridine 5'-phosphate  (cytosol)
   Genes: (LV28_RS37215 and LV28_RS38955 and LV28_RS37625) or (LV28_RS37650 and LV28_RS37790 and LV28_RS34370 and LV28_RS29420 and LV28_RS28530)
   KEGG R01055

10. UMP:diphosphate phospho-alpha-D-ribosyltransferase, EC 2.4.2.9
   Uracil + PRPP => PPi + H+ + UMP  (cytosol)
   Genes: LV28_RS29995
   KEGG R00966

11. Uridine 5'-monophosphate phosphohydrolase, EC 3.1.3.5
   H2O + UMP => Phosphate + Uridine  (cytosol)
   Genes: LV28_RS44515
   KEGG R00963

12. ATP:UMP phosphotransferase, EC 2.7.4.14, 2.7.4.22, 2.7.4.4
   ATP + H+ + UMP => ADP + UDP  (cytosol)
   KEGG R00158

13. thymidine:phosphate deoxy-alpha-D-ribosyltransferase, EC 2.4.2.2, 2.4.2.4
   Phosphate + Thymidine <=> Thymine + deoxyribose-1-phosphate  (cytosol)
   Genes: LV28_RS36020
   KEGG R01570

14. 5,10-Methylenetetrahydrofolate:dUMP C-methyltransferase, EC 2.1.1.45
   5-10-Methylenetetrahydrofolate + dUMP => dTMP + Dihydrofolate  (cytosol)
   Genes: LV28_RS39800
   KEGG R02101

15. Thymidylate 5'-phosphohydrolase, EC 3.1.3.35, 3.1.3.5
   H2O + dTMP => Phosphate + Thymidine  (cytosol)
   Genes: LV28_RS44515
   KEGG R01569

16. ATP:dTMP phosphotransferase, EC 2.7.4.12, 2.7.4.13, 2.7.4.9
   ATP + H+ + dTMP <=> ADP + dTDP  (cytosol)
   Genes: LV28_RS34910
   KEGG R02094

17. ATP:dTDP phosphotransferase, EC 2.7.4.6
   ATP + dTDP <=> ADP + TTP  (cytosol)
   Genes: LV28_RS38615
   KEGG R02093

18. ATP:dCMP phosphotransferase, EC 2.7.4.14, 2.7.4.25
   ATP + H+ + dCMP <=> ADP + dCDP  (cytosol)
   Genes: LV28_RS41945
   KEGG R01665

19. NADPH:oxidized-thioredoxin oxidoreductase, EC 1.6.4.5, 1.8.1.9
   NADPH + H+ + trdox <=> NADP + trdrd  (cytosol)
   Genes: LV28_RS28895 and LV28_RS41575
   KEGG R02016

20. 2'-Deoxyuridine 5'-diphosphate:oxidized-thioredoxin 2'-oxidoreductase, EC 1.17.4.1
   UDP + trdrd => H2O + dUDP + trdox  (cytosol)
   Genes: LV28_RS27265 or LV28_RS27255
   KEGG R02018

21. ATP:CDP phosphotransferase, EC 2.7.4.6
   ATP + CDP <=> ADP + CTP  (cytosol)
   Genes: LV28_RS38615
   KEGG R00570

22. UTP:ammonia ligase(ADP-forming), EC 6.3.4.2
   ATP + NH3 + UTP <=> ADP + Phosphate + CTP + 2 H+  (cytosol)
   Genes: LV28_RS39375
   KEGG R00571

23. CTP aminohydrolase, EC 3.5.4.13
   H2O + CTP + H+ => NH3 + UTP  (cytosol)
   Genes: LV28_RS41710
   KEGG R00568

24. UTP:L-glutamine amido-ligase (ADP-forming), EC 6.3.4.2
   H2O + ATP + L-Glutamine + UTP => ADP + Phosphate + L-Glutamate + CTP + 2 H+  (cytosol)
   Genes: LV28_RS39375
   KEGG R00573

25. ATP:UDP phosphotransferase, EC 2.7.4.6
   ATP + UDP <=> ADP + UTP  (cytosol)
   Genes: LV28_RS38615
   KEGG R00156

26. 2'-Deoxycytidine 5'-monophosphate phosphohydrolase, EC 3.1.3.-, 3.1.3.5
   H2O + dCMP => Phosphate + Deoxycytidine  (cytosol)
   Genes: LV28_RS44515
   KEGG R01664

27. Cytosine aminohydrolase, EC 3.5.4.1
   H2O + H+ + Cytosine => NH3 + Uracil  (cytosol)
   Genes: LV28_RS35435 and LV28_RS35410 and LV28_RS28350
   KEGG R00974

28. Orotidine-5'-phosphate:diphosphate phospho-alpha-D-ribosyl-transferase, EC 2.4.2.10
   PRPP + Orotate => PPi + H+ + Orotidylic acid  (cytosol)
   Genes: LV28_RS25265
   KEGG R01870

29. orotidine-5'-phosphate carboxy-lyase (UMP-forming), EC 4.1.1.23
   H+ + Orotidylic acid => CO2 + UMP  (cytosol)
   Genes: LV28_RS27375
   KEGG R00965

30. (S)-Dihydroorotate amidohydrolase, EC 3.5.2.3
   H2O + S-Dihydroorotate <=> H+ + N-Carbamoyl-L-aspartate  (cytosol)
   Genes: LV28_RS27920 and LV28_RS44340
   KEGG R01993

31. Cytidine-5'-monophosphate phosphohydrolase, EC 3.1.3.5, 3.1.3.91
   H2O + CMP => Phosphate + Cytidine  (cytosol)
   Genes: LV28_RS44515
   KEGG R00511

32. ITP:cytidine 5'-phosphotransferase, EC 2.7.1.48
   ITP + Cytidine <=> CMP + H+ + IDP  (cytosol)
   Genes: LV28_RS41945
   KEGG R00962

33. 5-Methylcytosine aminohydrolase, EC 3.5.4.1
   H2O + H+ + 5-Methylcytosine => NH3 + Thymine  (cytosol)
   Genes: LV28_RS35435 and LV28_RS35410 and LV28_RS28350
   KEGG R01411

34. hydrogen-carbonate:L-glutamine amido-ligase (ADP-forming, carbamate-phosphorylating), EC 6.3.5.5
   H2O + 2 ATP + L-Glutamine + H2CO3 => 2 ADP + Phosphate + L-Glutamate + 2 H+ + Carbamoylphosphate  (cytosol)
   Genes: LV28_RS32160 and LV28_RS32150
   KEGG R00575

35. Carbamoyl-phosphate:L-aspartate carbamoyltransferase, EC 2.1.3.2
   L-Aspartate + Carbamoylphosphate => Phosphate + H+ + N-Carbamoyl-L-aspartate  (cytosol)
   Genes: LV28_RS31710 and LV28_RS27915
   KEGG R01397

36. 5,6-Dihydrouracil amidohydrolase, EC 3.5.2.2
   H2O + Hydrouracil => H+ + 3-Ureidopropanoate  (cytosol)
   Genes: LV28_RS40970 and LV28_RS44595
   KEGG R02269

37. N-Carbamoyl-beta-alanine amidohydrolase, EC 3.5.1.6
   H2O + 2 H+ + 3-Ureidopropanoate => CO2 + NH3 + beta-Alanine  (cytosol)
   Genes: LV28_RS47775 and LV28_RS45315 and LV28_RS40135
   KEGG R00905

38. 5,6-Dihydrothymine amidohydrolase, EC 3.5.2.2
   H2O + Dihydrothymine => H+ + 3-Ureidoisobutyrate  (cytosol)
   Genes: LV28_RS40970 and LV28_RS44595
   KEGG R03055

39. 3-Ureidoisobutyrate amidohydrolase, EC 3.5.1.6
   H2O + 2 H+ + 3-Ureidoisobutyrate => CO2 + NH3 + 3-Aminoisobutanoate  (cytosol)
   Genes: LV28_RS47775 and LV28_RS45315 and LV28_RS40135
   KEGG R04666

Genes: LV28_RS41945, LV28_RS38615, LV28_RS47775, LV28_RS45315, LV28_RS40135, LV28_RS44515, LV28_RS27375, LV28_RS35435, LV28_RS35410, LV28_RS28350, LV28_RS25265, LV28_RS27920, LV28_RS44340, LV28_RS36020, LV28_RS37215, LV28_RS38955, LV28_RS37625, LV28_RS37650, LV28_RS37790, LV28_RS34370, LV28_RS29420, LV28_RS28530, LV28_RS29995, LV28_RS39375, LV28_RS31710, LV28_RS27915, LV28_RS41710, LV28_RS32160, LV28_RS32150, LV28_RS40970, LV28_RS44595, LV28_RS27265, LV28_RS27255, LV28_RS38650, LV28_RS31510, LV28_RS29485, LV28_RS34910, LV28_RS28895, LV28_RS41575, LV28_RS39800